R_reduced_model_CF_ZeLa_P4_Bio145 (LewisLabUCSD/iCHO3K): genome-scale metabolic model of an organism or community that the file does not name
File R_reduced_model_CF_ZeLa_P4_Bio145.mat in the GitHub repository LewisLabUCSD/iCHO3K.

The model has 8447 reactions, 4671 metabolites and 2927 genes. Metabolites by compartment: cytosol 1586, extracellular space 804, mitochondrion 768, endoplasmic reticulum 511, peroxisome 401, Golgi apparatus 248, lysosome 242, nucleus 110, mitochondrial intermembrane space 1.

Subsystems (reactions, genes):
- TRANSPORT, EXTRACELLULAR: 1853, 342
- FATTY ACID METABOLISM: 1477, 136
- EXTRACELLULAR EXCHANGE: 704, 0
- TRANSPORT, MITOCHONDRIAL: 435, 91
- TRANSPORT, ENDOPLASMIC RETICULAR: 251, 46
- EXCHANGE/DEMAND/SINK: 209, 66
- NUCLEOTIDE METABOLISM: 193, 166
- CHOLESTEROL METABOLISM: 190, 35
- BILE ACID SYNTHESIS: 174, 62
- UNASSIGNED: 171, 602
- TRANSPORT, PEROXISOMAL: 149, 30
- SPHINGOLIPID METABOLISM: 120, 122
- GLYCEROPHOSPHOLIPID METABOLISM: 111, 143
- TRANSPORT, GOLGI APPARATUS: 103, 43
- TRANSPORT, LYSOSOMAL: 103, 37
- STEROID METABOLISM: 89, 54
- EICOSANOID METABOLISM: 83, 59
- TRANSPORT, NUCLEAR: 79, 3
- KERATAN SULFATE METABOLISM: 76, 13
- GLYCOSPHINGOLIPID METABOLISM: 75, 76
- TYROSINE METABOLISM: 73, 54
- INOSITOL PHOSPHATE METABOLISM: 70, 106
- FOLATE METABOLISM: 60, 13
- TRYPTOPHAN METABOLISM: 58, 66
- PYRIMIDINE METABOLISM: 56, 47
- PURINE METABOLISM: 54, 48
- VITAMIN A METABOLISM: 50, 34
- R GROUP SYNTHESIS: 50, 0
- BLOOD GROUP SYNTHESIS: 48, 28
- GLYCOLYSIS/GLUCONEOGENESIS: 47, 93
- UREA CYCLE: 46, 44
- CHONDROITIN SYNTHESIS: 45, 40
- CHONDROITIN SULFATE DEGRADATION: 44, 13
- ARGININE AND PROLINE METABOLISM: 42, 32
- PENTOSE PHOSPHATE PATHWAY: 41, 34
- NAD METABOLISM: 41, 54
- GLYCINE, SERINE, ALANINE AND THREONINE METABOLISM: 40, 38
- PHOSPHATIDYLINOSITOL PHOSPHATE METABOLISM: 37, 34
- VALINE, LEUCINE, AND ISOLEUCINE METABOLISM: 36, 41
- O-GLYCAN SYNTHESIS: 35, 66
- STARCH AND SUCROSE METABOLISM: 35, 17
- METHIONINE AND CYSTEINE METABOLISM: 34, 36
- PYRUVATE METABOLISM: 34, 42
- N-GLYCAN METABOLISM: 33, 32
- AMINOSUGAR METABOLISM: 32, 33
- ANDROGEN AND ESTROGEN SYNTHESIS AND METABOLISM: 28, 36
- PHENYLALANINE METABOLISM: 27, 47
- HEPARAN SULFATE DEGRADATION: 27, 8
- CITRIC ACID CYCLE: 26, 31
- LYSINE METABOLISM: 26, 51
- INTRACELLULAR DEMAND: 24, 0
- FRUCTOSE AND MANNOSE METABOLISM: 23, 30
- TETRAHYDROBIOPTERIN METABOLISM: 23, 9
- KERATAN SULFATE SYNTHESIS: 22, 22
- COA METABOLISM: 22, 15
- ARACHIDONIC ACID METABOLISM: 22, 20
- UBIQUINONE AND OTHER TERPENOID-QUINONE SYNTHESIS: 21, 7
- ALANINE AND ASPARTATE METABOLISM: 19, 19
- GLUTATHIONE METABOLISM: 19, 20
- PROTEIN ASSEMBLY: 17, 30
- PROTEIN DEGRADATION: 17, 1
- GLUTAMATE METABOLISM: 16, 19
- PORPHYRIN METABOLISM: 16, 16
- GALACTOSE METABOLISM: 16, 23
- BIOMASS: 15, 97
- GLYOXYLATE AND DICARBOXYLATE METABOLISM: 15, 32
- BETA-ALANINE METABOLISM: 13, 26
- CYTOCHROME METABOLISM: 13, 26
- BIOTIN METABOLISM: 12, 2
- GLYCEROLIPID METABOLISM: 12, 26
- VITAMIN B6 METABOLISM: 11, 7
- VITAMIN D METABOLISM: 11, 6
- PROPANOATE METABOLISM: 11, 19
- HISTIDINE METABOLISM: 10, 21
- OXIDATIVE PHOSPHORYLATION: 10, 130
- TAURINE AND HYPOTAURINE METABOLISM: 9, 8
- ASCORBATE AND ALDARATE METABOLISM: 9, 5
- ROS DETOXIFICATION: 8, 9
- C5-BRANCHED DIBASIC ACID METABOLISM: 8, 4
- INTRACELLULAR SOURCE/SINK: 8, 0
- VITAMIN B2 METABOLISM: 7, 6
- GLYCOSYLPHOSPHATIDYLINOSITOL-ANCHOR BIOSYNTHESIS: 7, 6
- SQUALENE AND CHOLESTEROL SYNTHESIS: 6, 7
- THIAMINE METABOLISM: 6, 2
- BUTANOATE METABOLISM: 6, 10
- PEPTIDE METABOLISM: 5, 0
- HYALURONAN METABOLISM: 5, 9
- CYSTEINE METABOLISM: 4, 4
- SELENOAMINO ACID METABOLISM: 4, 2
- PENTOSE AND GLUCURONATE INTERCONVERSIONS: 3, 3
- PROTEIN MODIFICATION: 3, 199
- NUCLEOTIDE SALVAGE PATHWAY: 3, 2
- CARNITINE SHUTTLE: 3, 2
- LIMONENE AND PINENE DEGRADATION: 3, 4
- D-ALANINE METABOLISM: 3, 3
- METHIONINE METABOLISM: 2, 3
- GLYCAN AND GLYCOSAMINOGLYCAN METABOLISM: 2, 4
- AMINO ACID DERIVATIVE: 1, 3
- STILBENE, COUMARINE AND LIGNIN SYNTHESIS: 1, 0
- FATTY ACID OXIDATION: 1, 3

Biomass reaction biomass function of CHO non-producing cell line: 29.8303 atp c10h12n5o13p3 [cytosol] + 29.8303 h2o [cytosol] + 0.0954 DNA [nucleus] + 0.025686 glycogen, structure 2 (glycogenin-1,6-{7[1,4-glc], 4[1,4-glc]}) [cytosol] + 4.8676 Biomass Protein [cytosol] + rna (biomass) [cytosol] + 0.195325 Biomass Lipids [cytosol] => 29.8303 proton [cytosol] + 29.8303 phosphate [cytosol] + 29.8303 adp c10h12n5o10p2 [cytosol]

Biomass reaction biomass function of CHO producing cell line: 29.8303 atp c10h12n5o13p3 [cytosol] + 29.8303 h2o [cytosol] + 0.025686 glycogen, structure 2 (glycogenin-1,6-{7[1,4-glc], 4[1,4-glc]}) [cytosol] + 0.08398 dna (producer) [nucleus] + 5.27194 Biomass Producing Protein [cytosol] + rna (biomass) [cytosol] + 0.18058 Biomass Producing Lipids [cytosol] => 29.8303 proton [cytosol] + 29.8303 phosphate [cytosol] + 29.8303 adp c10h12n5o10p2 [cytosol]